Pathway: Pantothenate and CoA biosynthesis - Cedecea neteri M006
KEGG pathway cem00770
Organism: Cedecea neteri M006 (Prokaryotes > Bacteria > Enterobacteria > Cedecea)
Derived from the reference map by orthology, which does not show that the pathway is active here.
Class: Metabolism > Metabolism of cofactors and vitamins

[Pantothenate biosynthesis, valine/L-aspartate => pantothenate (module M00119, complete in this genome)]
1) L-Valine <=> 3-Methyl-2-oxobutanoic acid. L-Valine + 2-Oxoglutarate <=> 3-Methyl-2-oxobutanoic acid + L-Glutamate (R01214, EC 2.6.1.42). Catalysed by branched-chain amino acid aminotransferase: LH23_05945.
2) 3-Methyl-2-oxobutanoic acid => 2-Dehydropantoate. 5,10-Methylenetetrahydrofolate + 3-Methyl-2-oxobutanoic acid + H2O <=> Tetrahydrofolate + 2-Dehydropantoate (R01226, EC 2.1.2.11). Catalysed by 3-methyl-2-oxobutanoate hydroxymethyltransferase: panB (LH23_09145).
3) 2-Dehydropantoate <=> (R)-Pantoate. (R)-Pantoate + NADP+ <=> 2-Dehydropantoate + NADPH + H+ (R02472, EC 1.1.1.169). Catalysed by 2-dehydropantoate 2-reductase: LH23_00615, LH23_10205.
4) New starting compound: L-Aspartate => beta-Alanine. L-Aspartate <=> beta-Alanine + CO2 (R00489, EC 4.1.1.11). Catalysed by aspartate 1-decarboxylase: LH23_09135.
5) (R)-Pantoate + beta-Alanine => Pantothenate. ATP + (R)-Pantoate + beta-Alanine <=> AMP + Diphosphate + Pantothenate (R02473, EC 6.3.2.1). Catalysed by pantoate--beta-alanine ligase: panC (LH23_09140).

[Coenzyme A biosynthesis, pantothenate => CoA (module M00120, complete in this genome)]
1) Pantothenate => D-4'-Phosphopantothenate. ATP + Pantothenate <=> ADP + D-4'-Phosphopantothenate (R03018, EC 2.7.1.33). Catalysed by type I pantothenate kinase: LH23_06345.
2) D-4'-Phosphopantothenate => (R)-4'-Phosphopantothenoyl-L-cysteine. CTP + D-4'-Phosphopantothenate + L-Cysteine <=> CMP + Diphosphate + (R)-4'-Phosphopantothenoyl-L-cysteine (R04231, EC 6.3.2.5). Catalysed by phosphopantothenoylcysteine decarboxylase / phosphopantothenate---cysteine ligase: LH23_05540.
3) (R)-4'-Phosphopantothenoyl-L-cysteine => Pantetheine 4'-phosphate. (R)-4'-Phosphopantothenoyl-L-cysteine <=> Pantetheine 4'-phosphate + CO2 (R03269, EC 4.1.1.36). Catalysed by phosphopantothenoylcysteine decarboxylase / phosphopantothenate---cysteine ligase: LH23_05540.
4) Pantetheine 4'-phosphate <=> Dephospho-CoA. ATP + Pantetheine 4'-phosphate <=> Diphosphate + Dephospho-CoA (R03035, EC 2.7.7.3). Catalysed by pantetheine-phosphate adenylyltransferase: coaD (LH23_05565).
5) Dephospho-CoA => CoA. ATP + Dephospho-CoA <=> ADP + CoA (R00130, EC 2.7.1.24). Catalysed by dephospho-CoA kinase: coaE (LH23_09010).

[Further reactions]
3-Aminopropanal => beta-Alanine. 3-Aminopropanal + NAD+ + H2O <=> beta-Alanine + NADH + H+ (R00904, EC 1.2.1.3). Catalysed by aldehyde dehydrogenase (NAD+): LH23_16295.
Pantetheine 4'-phosphate <=> Dephospho-CoA. Dephospho-CoA + H2O <=> Pantetheine 4'-phosphate + AMP (R03036, EC 3.6.1.9). Catalysed by nucleoside triphosphate diphosphatase: mazG (LH23_01155).
CoA + Apo-[acyl-carrier protein] => Acyl-carrier protein + Adenosine 3',5'-bisphosphate. CoA + Apo-[acyl-carrier protein] <=> Adenosine 3',5'-bisphosphate + Acyl-carrier protein (R01625, EC 2.7.8.7). Catalysed by holo-[acyl-carrier protein] synthase: acpS (LH23_00190).
Acyl-carrier protein => Pantetheine 4'-phosphate + Apo-[acyl-carrier protein]. Acyl-carrier protein + H2O <=> Pantetheine 4'-phosphate + Apo-[acyl-carrier protein] (R01623, EC 3.1.4.14). Catalysed by acyl carrier protein phosphodiesterase: LH23_10100.
Pyruvate => (S)-2-Acetolactate. (S)-2-Acetolactate + CO2 <=> 2 Pyruvate (R00226, EC 2.2.1.6). Catalysed by acetolactate synthase I/II/III large subunit: LH23_05935, LH23_08885, LH23_10445, LH23_15695; acetolactate synthase I/III small subunit: ilvH (LH23_08890), LH23_10450; acetolactate synthase II small subunit: ilvM (LH23_05940).
(S)-2-Acetolactate => (R)-2,3-Dihydroxy-3-methylbutanoate. (R)-2,3-Dihydroxy-3-methylbutanoate + NADP+ <=> (S)-2-Acetolactate + NADPH + H+ (R04439, EC 1.1.1.86). Catalysed by ketol-acid reductoisomerase: LH23_05965.
(R)-2,3-Dihydroxy-3-methylbutanoate => 3-Methyl-2-oxobutanoic acid. (R)-2,3-Dihydroxy-3-methylbutanoate <=> 3-Methyl-2-oxobutanoic acid + H2O (R04441, EC 4.2.1.9). Catalysed by dihydroxy-acid dehydratase: LH23_05950.
5,6-Dihydrouracil => 3-Ureidopropionate. 5,6-Dihydrouracil + H2O <=> 3-Ureidopropionate (R02269, EC 3.5.2.2). Catalysed by dihydropyrimidinase: LH23_17445.
Pantetheine => Pantetheine 4'-phosphate. ATP + Pantetheine <=> ADP + Pantetheine 4'-phosphate (R02971, EC 2.7.1.33). Catalysed by type I pantothenate kinase: LH23_06345.
N-((R)-Pantothenoyl)-L-cysteine => (R)-4'-Phosphopantothenoyl-L-cysteine. ATP + N-((R)-Pantothenoyl)-L-cysteine <=> ADP + (R)-4'-Phosphopantothenoyl-L-cysteine (R04391, EC 2.7.1.33). Catalysed by type I pantothenate kinase: LH23_06345.

[Modules complete in this genome]
Valine/isoleucine biosynthesis, pyruvate => valine / 2-oxobutanoate => isoleucine (M00019)
Pantothenate biosynthesis, valine/L-aspartate => pantothenate (M00119)
Coenzyme A biosynthesis, pantothenate => CoA (M00120)
